# De Novo Triacylglycerol Biosynthesis TG(20:0/i-16:0/12:0) (SMP0159900)

Organism: Bos taurus
Category: Metabolite Pathway / Metabolic
Propagated by homology from SMP0034187

## Summary
A triglyceride (TG, triacylglycerol, TAG, or triacylglyceride) is an ester derived from glycerol and three fatty acids. Triglycerides are the main constituents of body fat in humans and other animals, as well as vegetable fat. They are also present in the blood to enable the bidirectional transference of adipose fat and blood glucose from the liver, and are a major component of human skin oils. (Wikipedia) De novo biosynthesis of triglycerides is also known as the phosphatidic acid pathway, and it is mainly associated with the liver and adipose tissue. All membrane-localized enzymes are coloured dark green in the image. First, dihydroxyacetone phosphate (or glycerone phosphate) from glycolysis is used by the cytosolic enzyme glycerol-3-phosphate dehydrogenase [NAD(+)] to synthesize sn-glycerol 3-phosphate. Second, the mitochondrial outer membrane enzyme glycerol-3-phosphate acyltransferase esterifies an acyl-group to the sn-1 position of sn-glycerol 3-phosphate to form 1-acyl-sn-glycerol 3-phosphate (lysophosphatidic acid or LPA). The next three steps are localized to the endoplasmic reticulum membrane. The enzyme 1-acyl-sn-glycerol-3-phosphate acyltransferase converts LPA into phosphatidic acid (1,2-diacyl-sn-glycerol 3-phosphate) by esterifying an acyl-group to the sn-2 position of the glycerol backbone. Next, magnesium-dependent phosphatidate phosphatase catalyzes the conversion of phosphatidic acid into diacylglycerol. Last, the enzyme diacylglycerol O-acyltransferase synthesizes triacylglycerol from diacylglycerol and a fatty acyl-CoA.

## Proteins
Glycerol-3-phosphate dehydrogenase [NAD(+)], cytoplasmic (GPD1, Q5EA88)

## Metabolites
Coenzyme A; DG(20:0/i-16:0/0:0); Dihydroxyacetone phosphate; Eicosanoyl-CoA; Glycerol 3-phosphate; Hydrogen Ion; Isohexadecanoyl-CoA; Lauroyl-CoA; LysoPA(20:0/0:0); NAD; NADH; PA(20:0/i-16:0); Phosphate; TG(20:0/i-16:0/12:0); Water

## Reactions among these elements
1. Dihydroxyacetone phosphate + NADH => Glycerol 3-phosphate + NAD; enzyme: Glycerol-3-phosphate dehydrogenase [NAD(+)], cytoplasmic (GPD1)
2. Eicosanoyl-CoA + Glycerol 3-phosphate => Coenzyme A + LysoPA(20:0/0:0); enzyme: Glycerol-3-phosphate acyltransferase (GNPAT)
3. LysoPA(20:0/0:0) + Isohexadecanoyl-CoA => Coenzyme A + PA(20:0/i-16:0); enzyme: 1-Acyl-sn-glycerol-3-phosphate acyltransferase (AGPAT1)
4. PA(20:0/i-16:0) + Water => DG(20:0/i-16:0/0:0) + Phosphate; enzyme: Phosphatidate phosphatase
5. DG(20:0/i-16:0/0:0) + Lauroyl-CoA => TG(20:0/i-16:0/12:0) + Coenzyme A; enzyme: Diacylglycerol O-acyltransferase

## References
PMID 16305752, PMID 16276094, PMID 11860120, PMID 19393038, PMID 11827942, PMID 12077321